One subsystem of blankName (saracardoso/Metabolic_Models), a genome-scale metabolic model of Homo sapiens: 122 reactions and 98 genes.

1. MAR06992, EC 1.14.14.1
   benzo[a]pyrene + H+ + NADPH + O2 -> benzo[a]pyrene-9,10-oxide + H2O + NADP+  (cytosol)
   Genes: CYP3A43 or CYP3A5 or CYP2C18 or CYP1B1 or CYP2C9 or CYP2C8 or CYP1A1 or CYP3A4 or CYP3A7 or CYP2C19 or CYP3A7-CYP3A51P Closed in the default model.

2. MAR06997
   benzo[a]pyrene-9,10-oxide -> 9-hydroxybenzo[a]pyrene  (cytosol) Closed in the default model.

3. MAR07000, EC 1.14.14.1
   9-hydroxybenzo[a]pyrene + H+ + NADPH + O2 -> 9-hydroxybenzo[a]pyrene-4,5-oxide + H2O + NADP+  (cytosol)
   Genes: CYP3A43 or CYP3A5 or CYP2C18 or CYP1B1 or CYP2C9 or CYP2C8 or CYP1A1 or CYP3A4 or CYP3A7 or CYP2C19 or CYP3A7-CYP3A51P Closed in the default model.

4. MAR06993, EC 1.14.14.1
   benzo[a]pyrene + H+ + NADPH + O2 -> benzo[a]pyrene-7,8-oxide + H2O + NADP+  (cytosol)
   Genes: CYP3A43 or CYP3A5 or CYP2C18 or CYP1B1 or CYP2C9 or CYP2C8 or CYP1A1 or CYP3A4 or CYP3A7 or CYP2C19 or CYP3A7-CYP3A51P Closed in the default model.

5. MAR06996, EC 3.3.2.9
   benzo[a]pyrene-7,8-oxide + H2O -> benzo[a]pyrene-7,8-diol  (cytosol)
   Genes: EPHX1 Closed in the default model.

6. MAR06998, EC 2.5.1.18
   benzo[a]pyrene-7,8-diol + GSH + H+ -> 7,8-dihydro-7-hydroxy-8-S-glutathionyl-benzo[a]pyrene + H2O  (cytosol)
   Genes: MGST1 or GSTO2 or GSTP1 or MGST2 or GSTT2 or GSTM1 or GSTM5 or GSTM3 or MGST3 or GSTO1 or GSTM4 or GSTA4 or GSTA3 or GSTA5 or GSTK1 or GSTM2 or GSTA1 or GSTA2 Closed in the default model.

7. MAR06999, EC 1.14.14.1
   benzo[a]pyrene-7,8-diol + H+ + NADPH + O2 -> benzo[a]pyrene-7,8-dihydrodiol-9,10-oxide + H2O + NADP+  (cytosol)
   Genes: CYP3A43 or CYP3A5 or CYP2C18 or CYP1B1 or CYP2C9 or CYP2C8 or CYP1A1 or CYP3A4 or CYP3A7 or CYP2C19 or CYP3A7-CYP3A51P Closed in the default model.

8. MAR06994, EC 1.14.14.1
   benzo[a]pyrene + H+ + NADPH + O2 -> benzo[a]pyrene-4,5-oxide + H2O + NADP+  (cytosol)
   Genes: CYP3A43 or CYP3A5 or CYP2C18 or CYP1B1 or CYP2C9 or CYP2C8 or CYP1A1 or CYP3A4 or CYP3A7 or CYP2C19 or CYP3A7-CYP3A51P Closed in the default model.

9. MAR06995, EC 2.5.1.18
   4,5-dihydro-4-hydroxy-5-S-glutathionyl-benzo[a]pyrene -> benzo[a]pyrene-4,5-oxide + GSH + H+  (cytosol)
   Genes: MGST1 or GSTO2 or GSTP1 or MGST2 or GSTT2 or GSTM1 or GSTM5 or GSTM3 or MGST3 or GSTO1 or GSTM4 or GSTA4 or GSTA3 or GSTA5 or GSTK1 or GSTM2 or GSTA1 or GSTA2 Closed in the default model.

10. MAR07003, EC 2.5.1.18
   (1R,2S)-naphthalene 1,2-oxide + GSH -> (1R)-hydroxy-(2R)-glutathionyl-1,2-dihydronaphthalene + H+  (cytosol)
   Genes: MGST1 or GSTO2 or GSTP1 or MGST2 or GSTT2 or GSTM1 or GSTM5 or GSTM3 or MGST3 or GSTO1 or GSTM4 or GSTA4 or GSTA3 or GSTA5 or GSTK1 or GSTM2 or GSTA1 or GSTA2 Closed in the default model.

11. MAR07013, EC 2.5.1.18
   (1S,2R)-naphthalene 1,2-oxide + GSH -> (1S)-hydroxy-(2S)-glutathionyl-1,2-dihydronaphthalene + H+  (cytosol)
   Genes: MGST1 or GSTO2 or GSTP1 or MGST2 or GSTT2 or GSTM1 or GSTM5 or GSTM3 or MGST3 or GSTO1 or GSTM4 or GSTA4 or GSTA3 or GSTA5 or GSTK1 or GSTM2 or GSTA1 or GSTA2 Closed in the default model.

12. MAR07022, EC 2.5.1.18
   aflatoxin B1-exo-8,9-epoxide + GSH + H+ -> aflatoxin B1-exo-8,9-epoxide-GSH  (cytosol)
   Genes: MGST1 or GSTO2 or GSTP1 or MGST2 or GSTT2 or GSTM1 or GSTM5 or GSTM3 or MGST3 or GSTO1 or GSTM4 or GSTA4 or GSTA3 or GSTA5 or GSTK1 or GSTM2 or GSTA1 or GSTA2 Closed in the default model.

13. MAR07029, EC 2.5.1.18
   GSH + trichloroethene -> hydrochloride + S-(1,2-dichlorovinyl)glutathione  (cytosol)
   Genes: MGST1 or GSTO2 or GSTP1 or MGST2 or GSTT2 or GSTM1 or GSTM5 or GSTM3 or MGST3 or GSTO1 or GSTM4 or GSTA4 or GSTA3 or GSTA5 or GSTK1 or GSTM2 or GSTA1 or GSTA2 Closed in the default model.

14. MAR07041, EC 2.5.1.18
   bromobenzene-3,4-oxide + GSH + H+ -> 3,4-dihydro-3-hydroxy-4-S-glutathionyl bromobenzene  (cytosol)
   Genes: MGST1 or GSTO2 or GSTP1 or MGST2 or GSTT2 or GSTM1 or GSTM5 or GSTM3 or MGST3 or GSTO1 or GSTM4 or GSTA4 or GSTA3 or GSTA5 or GSTK1 or GSTM2 or GSTA1 or GSTA2 Closed in the default model.

15. MAR07050, EC 2.5.1.18
   bromobenzene-2,3-oxide + GSH + H+ -> 2,3-dihydro-2-S-glutathionyl-3-hydroxy bromobenzene  (cytosol)
   Genes: MGST1 or GSTO2 or GSTP1 or MGST2 or GSTT2 or GSTM1 or GSTM5 or GSTM3 or MGST3 or GSTO1 or GSTM4 or GSTA4 or GSTA3 or GSTA5 or GSTK1 or GSTM2 or GSTA1 or GSTA2 Closed in the default model.

16. MAR07079, EC 2.5.1.18
   1-nitronaphthalene-5,6-oxide + GSH + H+ -> 1-nitro-5-hydroxy-6-glutathionyl-5,6-dihydronaphthalene  (cytosol)
   Genes: MGST1 or GSTO2 or GSTP1 or MGST2 or GSTT2 or GSTM1 or GSTM5 or GSTM3 or MGST3 or GSTO1 or GSTM4 or GSTA4 or GSTA3 or GSTA5 or GSTK1 or GSTM2 or GSTA1 or GSTA2 Closed in the default model.

17. MAR07080, EC 2.5.1.18
   1-nitronaphthalene-5,6-oxide + GSH + H+ -> 1-nitro-5-glutathionyl-6-hydroxy-5,6-dihydronaphthalene  (cytosol)
   Genes: MGST1 or GSTO2 or GSTP1 or MGST2 or GSTT2 or GSTM1 or GSTM5 or GSTM3 or MGST3 or GSTO1 or GSTM4 or GSTA4 or GSTA3 or GSTA5 or GSTK1 or GSTM2 or GSTA1 or GSTA2 Closed in the default model.

18. MAR07083, EC 2.5.1.18
   1-nitronaphthalene-7,8-oxide + GSH + H+ -> 1-nitro-7-hydroxy-8-glutathionyl-7,8-dihydronaphthalene  (cytosol)
   Genes: MGST1 or GSTO2 or GSTP1 or MGST2 or GSTT2 or GSTM1 or GSTM5 or GSTM3 or MGST3 or GSTO1 or GSTM4 or GSTA4 or GSTA3 or GSTA5 or GSTK1 or GSTM2 or GSTA1 or GSTA2 Closed in the default model.

19. MAR07084, EC 2.5.1.18
   1-nitronaphthalene-7,8-oxide + GSH + H+ -> 1-nitro-7-glutathionyl-8-hydroxy-7,8-dihydronaphthalene  (cytosol)
   Genes: MGST1 or GSTO2 or GSTP1 or MGST2 or GSTT2 or GSTM1 or GSTM5 or GSTM3 or MGST3 or GSTO1 or GSTM4 or GSTA4 or GSTA3 or GSTA5 or GSTK1 or GSTM2 or GSTA1 or GSTA2 Closed in the default model.

20. MAR07089, EC 2.5.1.18
   2,2-dichloroacetaldehyde + GSH + H+ -> S-(2,2-dichloro-1-hydroxy)ethyl glutathione  (cytosol)
   Genes: MGST1 or GSTO2 or GSTP1 or MGST2 or GSTT2 or GSTM1 or GSTM5 or GSTM3 or MGST3 or GSTO1 or GSTM4 or GSTA4 or GSTA3 or GSTA5 or GSTK1 or GSTM2 or GSTA1 or GSTA2 Closed in the default model.

21. MAR07100, EC 2.5.1.18
   2-bromoacetaldehyde + GSH -> 2 H+ + hydrobromic acid + S-(formylmethyl)glutathione  (cytosol)
   Genes: MGST1 or GSTO2 or GSTP1 or MGST2 or GSTT2 or GSTM1 or GSTM5 or GSTM3 or MGST3 or GSTO1 or GSTM4 or GSTA4 or GSTA3 or GSTA5 or GSTK1 or GSTM2 or GSTA1 or GSTA2 Closed in the default model.

22. MAR07106
   3 H+ + S-(formylmethyl)glutathione -> S-(2-hydroxyethyl)glutathione  (cytosol) Closed in the default model.

23. MAR07103
   1,2-dibromoethane + GSH -> glutathione episulfonium ion + 2 H+ + 2 hydrobromic acid  (cytosol)
   Genes: MGST1 or GSTO2 or GSTP1 or MGST2 or GSTT2 or GSTT2B or GSTM1 or GSTM5 or GSTM3 or MGST3 or GSTO1 or GSTM4 or GSTA4 or GSTA3 or GSTA5 or GSTK1 or GSTM2 or GSTA1 or GSTA2 Closed in the default model.

24. MAR07104
   glutathione episulfonium ion + H2O -> S-(2-hydroxyethyl)glutathione  (cytosol) Closed in the default model.

25. MAR07001, EC 1.14.14.1
   H+ + NADPH + naphthalene + O2 -> (1R,2S)-naphthalene 1,2-oxide + H2O + NADP+  (cytosol)
   Genes: CYP3A43 or CYP3A5 or CYP2C18 or CYP1B1 or CYP2C9 or CYP2C8 or CYP1A1 or CYP3A4 or CYP3A7 or CYP2C19 or CYP3A7-CYP3A51P Closed in the default model.

26. MAR07004, EC 3.3.2.9
   (1R,2S)-naphthalene 1,2-oxide + H2O -> 1,2-dihydronaphthalene-1,2-diol  (cytosol)
   Genes: EPHX1 Closed in the default model.

27. MAR07005, EC 1.3.1.20
   1,2-dihydronaphthalene-1,2-diol + NADP+ -> H+ + NADPH + naphthalene-1,2-diol  (cytosol)
   Genes: DHDH or AKR1C2 or AKR1C1 or AKR1C3 or AKR1C4 Closed in the default model.

28. MAR07006
   naphthalene-1,2-diol -> 1,2-naphthoquinone + 2 H+  (cytosol) Closed in the default model.

29. MAR07007
   1,2-dihydronaphthalene-1,2-diol + H+ + NADPH + O2 -> 1,2-dihydroxy-3,4-epoxy-1,2,3,4-tetrahydronaphthalene + H2O + NADP+  (cytosol) Closed in the default model.

30. MAR07008
   (1R,2S)-naphthalene 1,2-oxide -> 1-naphthol  (cytosol) Closed in the default model.

31. MAR07009
   1-naphthol + H+ + NADPH + O2 -> 1,4-dihydroxynaphthalene + H2O + NADP+  (cytosol) Closed in the default model.

32. MAR07010
   1,4-dihydroxynaphthalene -> 1,4-naphthoquinone + 2 H+  (cytosol) Closed in the default model.

33. MAR07011
   (1R,2S)-naphthalene 1,2-oxide -> 2-naphthol  (cytosol) Closed in the default model.

34. MAR07012
   2-naphthol + H+ + NADPH + O2 -> H2O + NADP+ + naphthalene-1,2-diol  (cytosol) Closed in the default model.

35. MAR07002, EC 1.14.14.1
   H+ + NADPH + naphthalene + O2 -> (1S,2R)-naphthalene 1,2-oxide + H2O + NADP+  (cytosol)
   Genes: CYP3A43 or CYP3A5 or CYP2C18 or CYP1B1 or CYP2C9 or CYP2C8 or CYP1A1 or CYP3A4 or CYP3A7 or CYP2C19 or CYP3A7-CYP3A51P Closed in the default model.

36. MAR07014, EC 3.3.2.9
   (1S,2R)-naphthalene 1,2-oxide + H2O -> 1,2-dihydronaphthalene-1,2-diol  (cytosol)
   Genes: EPHX1 Closed in the default model.

37. MAR07015
   (1S,2R)-naphthalene 1,2-oxide -> 1-naphthol  (cytosol) Closed in the default model.

38. MAR07016
   (1S,2R)-naphthalene 1,2-oxide -> 2-naphthol  (cytosol) Closed in the default model.

39. MAR07017, EC 1.14.14.1
   aflatoxin B1 + H+ + NADPH + O2 -> aflatoxin Q1 + H2O + NADP+  (cytosol)
   Genes: CYP3A43 or CYP3A5 or CYP2C18 or CYP1B1 or CYP2C9 or CYP2C8 or CYP1A1 or CYP3A4 or CYP3A7 or CYP2C19 Closed in the default model.

40. MAR07018, EC 1.14.14.1
   aflatoxin B1 + H+ + NADPH + O2 -> aflatoxin M1 + H2O + NADP+  (cytosol)
   Genes: CYP1A2 Closed in the default model.

41. MAR07019, EC 1.14.14.1
   aflatoxin M1 + H+ + NADPH + O2 -> aflatoxin M1-8,9-epoxide + H2O + NADP+  (cytosol)
   Genes: CYP3A43 or CYP3A5 or CYP2C18 or CYP1B1 or CYP2C9 or CYP2C8 or CYP1A1 or CYP3A4 or CYP3A7 or CYP2C19 Closed in the default model.

42. MAR07020, EC 1.14.14.1
   aflatoxin B1 + H+ + NADPH + O2 -> aflatoxin B1-endo-8,9-epoxide + H2O + NADP+  (cytosol)
   Genes: CYP1A2 Closed in the default model.

43. MAR07021, EC 1.14.14.1
   aflatoxin B1 + H+ + NADPH + O2 -> aflatoxin B1-exo-8,9-epoxide + H2O + NADP+  (cytosol)
   Genes: CYP3A43 or CYP3A5 or CYP2C18 or CYP1B1 or CYP2C9 or CYP2C8 or CYP1A1 or CYP3A4 or CYP3A7 or CYP2C19 or CYP3A7-CYP3A51P Closed in the default model.

44. MAR07023, EC 3.3.2.9
   aflatoxin B1-exo-8,9-epoxide + H2O -> aflatoxin B1 diol  (cytosol)
   Genes: EPHX1 Closed in the default model.

45. MAR07024
   aflatoxin B1 diol -> aflatoxin B1 dialdehyde + H+  (cytosol) Closed in the default model.

46. MAR07025, EC 1.1.1.11
   aflatoxin B1 dialdehyde + 2 H+ -> 1,2,3,4-tetrahydro-alpha,7-dihydroxy-beta-(hydroxymethyl)-9-methoxy-3,4-dioxocyclopenta[c][1]benzopyran-6-propanal  (cytosol)
   Genes: AKR7A2 or AKR7A3 Closed in the default model.

47. MAR07026, EC 1.1.1.11
   1,2,3,4-tetrahydro-alpha,7-dihydroxy-beta-(hydroxymethyl)-9-methoxy-3,4-dioxocyclopenta[c][1]benzopyran-6-propanal + 3 H+ -> 6-[2,3-dihydroxy-1-(hydroxymethyl)propyl]-1,2-dihydro-7-hydroxy-9-methoxy-cyclopenta[c][1]benzopyran-3,4-dione  (cytosol)
   Genes: AKR7A2 or AKR7A3 Closed in the default model.

48. MAR07027, EC 1.1.1.11
   aflatoxin B1 dialdehyde + 2 H+ -> alpha-(1,2-dihydroxyethyl)-1,2,3,4-tetrahydro-7-hydroxy-9-methoxy-3,4-dioxocyclopenta[c][1]benzopyran-6-acetaldehyde  (cytosol)
   Genes: AKR7A2 or AKR7A3 Closed in the default model.

49. MAR07028, EC 1.1.1.11
   alpha-(1,2-dihydroxyethyl)-1,2,3,4-tetrahydro-7-hydroxy-9-methoxy-3,4-dioxocyclopenta[c][1]benzopyran-6-acetaldehyde + 3 H+ -> 6-[2,3-dihydroxy-1-(hydroxymethyl)propyl]-1,2-dihydro-7-hydroxy-9-methoxy-cyclopenta[c][1]benzopyran-3,4-dione  (cytosol)
   Genes: AKR7A2 or AKR7A3 Closed in the default model.

50. MAR07030, EC 1.14.14.1
   H+ + NADPH + O2 + trichloroethene -> H2O + NADP+ + TAG epoxide  (cytosol)
   Genes: CYP3A43 or CYP3A5 or CYP2C18 or CYP1B1 or CYP2C9 or CYP2C8 or CYP1A1 or CYP3A4 or CYP3A7 or CYP2C19 or CYP3A7-CYP3A51P Closed in the default model.

51. MAR07031
   TAG epoxide -> dichloroacetyl chloride  (cytosol) Closed in the default model.

52. MAR07032
   dichloroacetyl chloride + 2 NADPH + O2 -> chloride + dichloroacetate + H2O + 2 NADP+  (cytosol) Closed in the default model.

53. MAR07033, EC 1.14.14.1
   H+ + NADPH + O2 + trichloroethene -> chloral + H2O + NADP+  (cytosol)
   Genes: CYP3A43 or CYP3A5 or CYP2C18 or CYP1B1 or CYP2C9 or CYP2C8 or CYP1A1 or CYP3A4 or CYP3A7 or CYP2C19 or CYP3A7-CYP3A51P Closed in the default model.

54. MAR07034
   chloral + H2O -> chloral hydrate  (cytosol) Closed in the default model.

55. MAR07035, EC 1.2.1.5
   chloral hydrate + NAD+ -> 2 H+ + NADH + trichloroacetate  (cytosol)
   Genes: ALDH3B1 or ALDH3A1 or ALDH3B2 or ALDH1A3 Closed in the default model.

56. MAR07037
   NADPH + trichloroacetate -> chloride + dichloroacetate + NADP+  (cytosol) Closed in the default model.

57. MAR07038, EC 1.1.1.1
   chloral hydrate + H+ + NADH -> H2O + NAD+ + trichloroethanol  (cytosol)
   Genes: ADHFE1 or ADH6 or ADH1A or ADH7 or ADH1B or ADH5 or ADH4 or ADH1C Closed in the default model.

58. MAR07036, EC 1.14.14.1
   H+ + 2 NADPH + 2 O2 + trichloroethanol -> 3 H2O + 2 NADP+ + trichloroacetate  (cytosol)
   Genes: CYP3A43 or CYP3A5 or CYP2C18 or CYP1B1 or CYP2C9 or CYP2C8 or CYP1A1 or CYP3A4 or CYP3A7 or CYP2C19 or CYP3A7-CYP3A51P Closed in the default model.

59. MAR07039, EC 2.4.1.17
   trichloroethanol + UDP-glucuronate -> H+ + trichloroethanol glucuronide + UDP  (cytosol)
   Genes: UGT2B10 or UGT2A3 or UGT2B28 or UGT3A1 or UGT2B4 or UGT1A6 or UGT3A2 or UGT2B7 or UGT2A1 or UGT2B15 or UGT2B17 or UGT2B11 or UGT1A5 or UGT1A9 or UGT1A1 or UGT1A8 or UGT1A10 or UGT1A3 or UGT1A7 or UGT1A4 Closed in the default model.

60. MAR07040, EC 1.14.14.1
   bromobenzene + H+ + NADPH + O2 -> bromobenzene-3,4-oxide + H2O + NADP+  (cytosol)
   Genes: CYP3A43 or CYP3A5 or CYP2C18 or CYP1B1 or CYP2C9 or CYP2C8 or CYP1A1 or CYP3A4 or CYP3A7 or CYP2C19 or CYP3A7-CYP3A51P Closed in the default model.

61. MAR07042, EC 3.3.2.9
   bromobenzene-3,4-oxide + H2O -> bromobenzene-3,4-dihydrodiol  (cytosol)
   Genes: EPHX1 Closed in the default model.

62. MAR07047
   bromobenzene-3,4-dihydrodiol -> 4-bromocatechol + 2 H+  (cytosol) Closed in the default model.

63. MAR07046
   4-bromocatechol -> 4-bromo-3,5-cyclohexadiene-1,2-dione + 2 H+  (cytosol) Closed in the default model.

64. MAR07043
   bromobenzene-3,4-oxide -> 4-bromophenol  (cytosol) Closed in the default model.

65. MAR07044, EC 1.14.14.1
   4-bromophenol + H+ + NADPH + O2 -> 4-bromophenol-2,3-epoxide + H2O + NADP+  (cytosol)
   Genes: CYP2E1 Closed in the default model.

66. MAR07045
   4-bromophenol-2,3-epoxide -> 4-bromocatechol  (cytosol) Closed in the default model.

67. MAR07048, EC 1.14.14.1
   bromobenzene + H+ + NADPH + O2 -> bromobenzene-2,3-oxide + H2O + NADP+  (cytosol)
   Genes: CYP3A43 or CYP3A5 or CYP2C18 or CYP1B1 or CYP2C9 or CYP2C8 or CYP1A1 or CYP3A4 or CYP3A7 or CYP2C19 or CYP3A7-CYP3A51P Closed in the default model.

68. MAR07049
   2-bromophenol -> bromobenzene-2,3-oxide  (cytosol) Closed in the default model.

69. MAR07052, EC 1.14.14.1
   7,12-dimethylbenz[a]anthracene + H+ + NADPH + O2 -> 1a,11b-dihydro-4,9-dimethylbenz[a]anthra[3,4-b]oxirene + H2O + NADP+  (cytosol)
   Genes: CYP1B1 Closed in the default model.

70. MAR07055, EC 3.3.2.9
   1a,11b-dihydro-4,9-dimethylbenz[a]anthra[3,4-b]oxirene + H2O -> trans-3,4-dihydro-3,4-dihydroxy-7,12-dimethylbenz[a]anthracene  (cytosol)
   Genes: EPHX1 Closed in the default model.

71. MAR07056, EC 1.14.14.1
   H+ + NADPH + O2 + trans-3,4-dihydro-3,4-dihydroxy-7,12-dimethylbenz[a]anthracene -> (1aalpha,2beta,3alpha,11calpha)-1a,2,3,11c-tetrahydro-6,11-dimethylbenzo[6,7]phenanthro[3,4-b]oxirene-2,3-diol + H2O + NADP+  (cytosol)
   Genes: CYP3A43 or CYP3A5 or CYP2C18 or CYP1B1 or CYP2C9 or CYP2C8 or CYP1A1 or CYP3A4 or CYP3A7 or CYP2C19 or CYP3A7-CYP3A51P Closed in the default model.

72. MAR07053, EC 1.14.14.1
   7,12-dimethylbenz[a]anthracene + H+ + NADPH + O2 -> 7-hydroxymethyl-12-methylbenz[a]anthracene + H2O + NADP+  (cytosol)
   Genes: CYP3A43 or CYP3A5 or CYP2C18 or CYP1B1 or CYP2C9 or CYP2C8 or CYP1A1 or CYP3A4 or CYP3A7 or CYP2C19 Closed in the default model.

73. MAR07057, EC 2.8.2.14
   7-hydroxymethyl-12-methylbenz[a]anthracene + PAPS -> 7-hydroxymethyl-12-methylbenz[a]anthracene sulfate + PAP  (cytosol)
   Genes: SULT2A1 Closed in the default model.

74. MAR07054, EC 1.14.14.1
   7,12-dimethylbenz[a]anthracene + H+ + NADPH + O2 -> 7,12-dimethylbenz[a]anthracene 5,6-oxide + H2O + NADP+  (cytosol)
   Genes: CYP3A43 or CYP3A5 or CYP2C18 or CYP1B1 or CYP2C9 or CYP2C8 or CYP1A1 or CYP3A4 or CYP3A7 or CYP2C19 or CYP3A7-CYP3A51P Closed in the default model.

75. MAR07058, EC 3.3.2.9
   7,12-dimethylbenz[a]anthracene 5,6-oxide + H2O -> trans-5,6-dihydro-5,6-dihydroxy-7,12-dimethylbenz[a]anthracene  (cytosol)
   Genes: EPHX1 Closed in the default model.

76. MAR07059, EC 1.1.1.146, 1.1.1.184, 1.3.1.20
   4-(n-nitrosomethylamino)-1-(3-pyridyl)-1-butanone + H+ + NADPH -> 4-(methylnitrosamino)-1-(3-pyridyl)-1-butanol + NADP+  (cytosol)
   Genes: DHDH or HSD11B1 or AKR1C2 or CBR1 or CBR3 or AKR1C1 or AKR1C3 or AKR1C4 Closed in the default model.

77. MAR07063
   4-(methylnitrosamino)-1-(3-pyridyl)-1-butanol + H+ + NADPH + O2 -> 1-(methylnitrosoamino)-4-(3-pyridinyl)-1,4-butanediol + H2O + NADP+  (cytosol)
   Genes: CYP2A13 Closed in the default model.

78. MAR07073
   1-(methylnitrosoamino)-4-(3-pyridinyl)-1,4-butanediol -> 5-(3-pyridyl)-2-hydroxytetrahydrofuran + N-nitrosomethanamine  (cytosol) Closed in the default model.

79. MAR07074
   5-(3-pyridyl)-2-hydroxytetrahydrofuran + NADPH + O2 -> gamma-hydroxy-3-pyridinebutanoate + H2O + NADP+  (cytosol) Closed in the default model.

80. MAR07064
   4-(methylnitrosamino)-1-(3-pyridyl)-1-butanol + H+ + NADPH + O2 -> alpha-[3-[(hydroxymethyl)nitrosoamino]propyl]-3-pyridinemethanol + H2O + NADP+  (cytosol)
   Genes: CYP2A13 Closed in the default model.

81. MAR07077
   alpha-[3-[(hydroxymethyl)nitrosoamino]propyl]-3-pyridinemethanol -> alpha-[3-(nitrosoamino)propyl]-3-pyridinemethanol + formaldehyde  (cytosol) Closed in the default model.

82. MAR07075
   alpha-[3-(nitrosoamino)propyl]-3-pyridinemethanol -> 1-(3-pyridinyl)-1,4-butanediol + nitrogen  (cytosol) Closed in the default model.

83. MAR07076
   1-(3-pyridinyl)-1,4-butanediol + NADPH + O2 -> gamma-hydroxy-3-pyridinebutanoate + 2 H+ + H2O + NADP+  (cytosol) Closed in the default model.

84. MAR07065, EC 2.4.1.17
   4-(methylnitrosamino)-1-(3-pyridyl)-1-butanol + UDP-glucuronate -> 4-(methylnitrosamino)-1-(3-pyridyl)-1-butanol glucuronide + UDP  (cytosol)
   Genes: UGT2B10 or UGT2A3 or UGT2B28 or UGT3A1 or UGT2B4 or UGT1A6 or UGT3A2 or UGT2B7 or UGT2A1 or UGT2B15 or UGT2B17 or UGT2B11 or UGT1A5 or UGT1A9 or UGT1A1 or UGT1A8 or UGT1A10 or UGT1A3 or UGT1A7 or UGT1A4 Closed in the default model.

85. MAR07066, EC 2.4.1.17
   4-(methylnitrosamino)-1-(3-pyridyl)-1-butanol + UDP-glucuronate -> NNAL-N-glucuronide + UDP  (cytosol)
   Genes: UGT2B10 or UGT2A3 or UGT2B28 or UGT3A1 or UGT2B4 or UGT1A6 or UGT3A2 or UGT2B7 or UGT2A1 or UGT2B15 or UGT2B17 or UGT2B11 or UGT1A5 or UGT1A9 or UGT1A1 or UGT1A8 or UGT1A10 or UGT1A3 or UGT1A7 or UGT1A4 Closed in the default model.

86. MAR07067
   4-(methylnitrosamino)-1-(3-pyridyl)-1-butanol + H+ + NADPH + O2 -> 4-(methylnitrosamino)-1-(3-pyridyl-N-oxide)-1-butanol + H2O + NADP+  (cytosol) Closed in the default model.

87. MAR07060, EC 1.14.14.1
   4-(n-nitrosomethylamino)-1-(3-pyridyl)-1-butanone + H+ + NADPH + O2 -> 4-[(hydroxymethyl)nitrosoamino]-1-(3-pyridinyl)-1-butanone + H2O + NADP+  (cytosol)
   Genes: CYP3A43 or CYP3A5 or CYP2C18 or CYP1B1 or CYP2C9 or CYP2C8 or CYP1A1 or CYP3A4 or CYP3A7 or CYP2C19 or CYP3A7-CYP3A51P Closed in the default model.

88. MAR07068
   4-[(hydroxymethyl)nitrosoamino]-1-(3-pyridinyl)-1-butanone -> 4-(nitrosoamino)-1-(3-pyridinyl)-1-butanone + formaldehyde  (cytosol) Closed in the default model.

89. MAR07069
   4-(nitrosoamino)-1-(3-pyridinyl)-1-butanone -> 4-hydroxy-1-(3-pyridinyl)-1-butanone + nitrogen  (cytosol) Closed in the default model.

90. MAR07070
   4-hydroxy-1-(3-pyridinyl)-1-butanone + NADPH + O2 -> 3-succinoylpyridine + H+ + H2O + NADP+  (cytosol) Closed in the default model.

91. MAR07061, EC 1.14.14.1
   4-(n-nitrosomethylamino)-1-(3-pyridyl)-1-butanone + H+ + NADPH + O2 -> 4-hydroxy-4-(methylnitrosoamino)-1-(3-pyridinyl)-1-butanone + H2O + NADP+  (cytosol)
   Genes: CYP2D6 or CYP2E1 or CYP2A13 or CYP2A7 or CYP2A6 Closed in the default model.

92. MAR07071
   4-hydroxy-4-(methylnitrosoamino)-1-(3-pyridinyl)-1-butanone -> 4-oxo-1-(3-pyridyl)-1-butanone + N-nitrosomethanamine  (cytosol) Closed in the default model.

93. MAR07072
   4-oxo-1-(3-pyridyl)-1-butanone + H+ + NADPH + O2 -> 3-succinoylpyridine + H2O + NADP+  (cytosol) Closed in the default model.

94. MAR07062
   4-(n-nitrosomethylamino)-1-(3-pyridyl)-1-butanone + H+ + NADPH + O2 -> 4-(methylnitrosamino)-1-(1-oxido-3-pyridinyl)-1-butanone + H2O + NADP+  (cytosol) Closed in the default model.

95. MAR07078, EC 1.14.14.1
   1-nitronaphthalene + 2 H+ + NADPH + O2 -> 1-nitronaphthalene-5,6-oxide + H2O + NADP+  (cytosol)
   Genes: CYP3A43 or CYP3A5 or CYP2C18 or CYP1B1 or CYP2C9 or CYP2C8 or CYP1A1 or CYP3A4 or CYP3A7 or CYP2C19 or CYP3A7-CYP3A51P Closed in the default model.

96. MAR07081, EC 3.3.2.9
   1-nitronaphthalene-5,6-oxide + H2O -> 1-nitro-5,6-dihydroxy-dihydronaphthalene  (cytosol)
   Genes: EPHX1 Closed in the default model.

97. MAR07082, EC 1.14.14.1
   1-nitronaphthalene + 2 H+ + NADPH + O2 -> 1-nitronaphthalene-7,8-oxide + H2O + NADP+  (cytosol)
   Genes: CYP3A43 or CYP3A5 or CYP2C18 or CYP1B1 or CYP2C9 or CYP2C8 or CYP1A1 or CYP3A4 or CYP3A7 or CYP2C19 or CYP3A7-CYP3A51P Closed in the default model.

98. MAR07085
   1-nitronaphthalene + 3 H+ -> 1-nitrosonaphthalene + H2O  (cytosol) Closed in the default model.

99. MAR07086
   1-nitrosonaphthalene + 2 H+ -> N-hydroxy-1-aminonaphthalene  (cytosol) Closed in the default model.

100. MAR07087
   2 H+ + N-hydroxy-1-aminonaphthalene -> 1-naphthylamine + H2O  (cytosol) Closed in the default model.

101. MAR07088, EC 1.14.14.1
   1,1-dichloroethylene + H+ + NADPH + O2 -> 2,2-dichloroacetaldehyde + H2O + NADP+  (cytosol)
   Genes: CYP3A43 or CYP3A5 or CYP2C18 or CYP1B1 or CYP2C9 or CYP2C8 or CYP1A1 or CYP3A4 or CYP3A7 or CYP2C19 or CYP3A7-CYP3A51P Closed in the default model.

102. MAR07090
   2,2-dichloroacetaldehyde + H2O -> 2,2-dichloro-1,1-ethanediol  (cytosol) Closed in the default model.

103. MAR07099, EC 1.14.14.1
   1,2-dibromoethane + NADPH + O2 -> 2-bromoacetaldehyde + H2O + hydrobromic acid + NADP+  (cytosol)
   Genes: CYP2E1 Closed in the default model.

104. MAR07688, EC 2.8.2.1
   PAPS + PNP -> 4-nitrophenyl-sulfate + H+ + PAP  (cytosol)
   Genes: SULT1A1 or SULT1A2 or SULT1A4 or SULT1A3 Closed in the default model.

105. MAR08032, EC 1.14.13.-
   debrisoquin + H+ + NADPH + O2 -> 4-hydroxy-debrisoquine + H2O + NADP+  (cytosol)
   Genes: CYP2C9 or CYP2C19

106. MAR08034, EC 1.14.13.-
   H+ + NADPH + O2 + PNP -> 4-nitrocatechol + H2O + NADP+  (cytosol)
   Genes: CYP2E1 Closed in the default model.

107. MAR08036, EC 1.14.15.3
   H+ + lauric acid + NADPH + O2 -> 12-hydroxydodecanoic acid + H2O + NADP+  (cytosol)
   Genes: CYP4A22 or CYP4A11

108. MAR08037, EC 1.14.15.3
   H+ + myristic acid + NADPH + O2 -> 14-hydroxytetradecanoic acid + H2O + NADP+  (cytosol)
   Genes: CYP4A22 or CYP4A11

109. MAR08038, EC 1.14.15.3
   H+ + NADPH + O2 + palmitate -> 16-hydroxyhexadecanoic acid + H2O + NADP+  (cytosol)
   Genes: CYP4A22 or CYP4A11

110. MAR08040, EC 1.14.14.1
   coumarin + H+ + NADPH + O2 -> H2O + NADP+ + umbelliferone  (cytosol)
   Genes: CYP2A13 or CYP2A7 or CYP2A6 Closed in the default model.

111. MAR08043, EC 1.14.14.1
   antipyrine + H+ + NADPH + 0.5 O2 -> edaravone + methanol + NADP+  (cytosol)
   Genes: CYP2C18

112. MAR08046, EC 1.14.13.-
   H+ + NADPH + O2 + omeprazole -> 5-hydroxy-omeprazole + H2O + NADP+  (cytosol)
   Genes: CYP2C19

113. MAR08049, EC 1.14.14.1
   H+ + NADPH + O2 + paclitaxel -> 6-hydroxypaclitaxel + H2O + NADP+  (cytosol)
   Genes: CYP2C8 Closed in the default model.

114. MAR08052, EC 1.14.13.-
   H+ + NADPH + O2 + tolbutamide -> 4-hydroxy-tolbutamide + H2O + NADP+  (cytosol)
   Genes: CYP2C9 Closed in the default model.

115. MAR08055, EC 1.14.13.32
   H+ + NADPH + nifedipine + O2 -> H2O + hydroxy-nifedipine + NADP+  (cytosol)
   Genes: CYP3A4 Closed in the default model.

116. MAR08059, EC 1.14.14.1
   ebastine + H+ + NADPH + O2 -> H2O + hydroxylated-ebastine + NADP+  (endoplasmic reticulum)
   Genes: CYP4F12 Closed in the default model.

117. MAR08596, EC 1.14.13.80
   H+ + limonene + NADPH + O2 -> (-)-trans-carveol + H2O + NADP+  (cytosol)
   Genes: CYP2C9 or CYP2C19

118. MAR08598
   H+ + limonene + NADPH + O2 -> H2O + NADP+ + perillyl alcohol  (cytosol)
   Genes: CYP2C9 or CYP2C19 Closed in the default model.

119. MAR08601
   (+)-alpha-pinene + H+ + NADPH + O2 -> alpha-pinene-oxide + H2O + NADP+  (cytosol)
   Genes: CYP2C9 or CYP2C19 Closed in the default model.

120. MAR09569, EC 3.1.3.1, 3.1.3.2, 3.1.3.41
   4-nitrophenyl-phosphate + H2O -> Pi + PNP  (extracellular)
   Genes: ALDH3B1 or ACP3 or ACP5 or ACP2 or ACP4 or ACP1 or PXYLP1 or ALPL or ACP6 or ALPP or ALPG or ALPI or ALDH1A3
   Evidence: PMID 11797369, 1730777, 388794 Closed in the default model.

Boundary reactions, extracellular, closed by default: lovastatin-hydroxyacid form; pitavastatin-M13.

Subsystem: Xenobiotics metabolism